One subsystem of KBase model GCF_000287355.1, a genome-scale metabolic model of secondary endosymbiont of Heteropsylla cubana: 8 reactions and 2 genes.
The model file names no subsystems; reactions are grouped by the subsystem or pathway that their identifiers have in BiGG, VMH, KEGG or MetaCyc, so a group may be only a fragment of its pathway.

reaction | equation | compartment | EC | gene rule | PMID
L-glutamine:D-fructose-6-phosphate isomerase (deaminating) | L-Glutamine + D-fructose-6-phosphate <=> L-Glutamate + D-Glucosamine phosphate | cytosol | 2.6.1.16 | A35E_RS00060 | -
(S)-1-pyrroline-5-carboxylate:NAD+ oxidoreductase | NADH + L-Glutamate + H+ => 2 H2O + NAD + 1-Pyrroline-5-carboxylate | cytosol | 1.5.1.12 | - | -
L-Glutamate:NAD+ oxidoreductase (deaminating) | NADH + NH3 + 2-Oxoglutarate + H+ => H2O + NAD + L-Glutamate | cytosol | 1.4.1.2, 1.4.1.3, 1.4.1.4 | - | -
Succinate-semialdehyde:NAD+ oxidoreductase | NADH + Succinate + 2 H+ => H2O + NAD + 4-Oxobutanoate | cytosol | 1.2.1.16, 1.2.1.24 | - | -
L-Alanine:NAD+ oxidoreductase (deaminating) | NADH + NH3 + Pyruvate + H+ => H2O + NAD + L-Alanine | cytosol | 1.4.1.1 | - | -
L-aspartate 4-carboxy-lyase (L-alanine-forming) | CO2 + L-Alanine => L-Aspartate + H+ | cytosol | 4.1.1.12 | - | -
L-Aspartic acid:oxygen oxidoreductase (deaminating) | H2O + O2 + L-Aspartate => NH3 + H2O2 + Oxaloacetate | cytosol | 1.4.3.16, 1.4.3.2 | A35E_RS00985 | -
N-Carbamoyl-L-aspartate amidohydrolase | CO2 + NH3 + L-Aspartate => H2O + 2 H+ + N-Carbamoyl-L-aspartate | cytosol | 3.5.1.7 | - | -

Subsystem: Alanine, aspartate and glutamate metabolism